Path2Models BMID000000141672: Lysine degradation
Organism: Buchnera aphidicola subsp. Acyrthosiphon pisum (strain APS)
2 reactions and 2 genes.
The model assigns no subsystems; reactions are grouped by the KEGG pathway of their KEGG reaction, so a group may be only a fragment of its pathway. Arrows are two-way because the pipeline did not curate directions.

reaction | equation | compartment | EC | gene rule | PMID
2-Oxoadipate:lipoamde 2-oxidoreductase(decarboxylating and acceptor-succinylating) | 2 H(+) + 2-oxoadipate(2-) + Enzyme N6-(lipoyl)lysine ⇌ CO(2) + [Dihydrolipoyllysine-residue succinyltransferase] S-glutaryldihydrolipoyllysine | intracellular | 1.2.4.2 | BU302 | -
Glutaryl-CoA:dihydrolipoamide S-succinyltransferase | dihydrolipoylprotein + glutaryl-CoA(5-) ⇌ CoA + [Dihydrolipoyllysine-residue succinyltransferase] S-glutaryldihydrolipoyllysine | intracellular | 2.3.1.61 | BU303 | -

Genes: BU302, BU303